Pathway: Mycolic acid biosynthesis - Aquimarina sp. AD1
KEGG pathway aqa00074
Organism: Aquimarina sp. AD1 (Prokaryotes > Bacteria > Bacteroidota > Aquimarina)
Genes are placed on KEGG's reference pathway by orthology. The organism may not use every step.
Class: Metabolism > Lipid metabolism

Mycolic acids are alpha-alkyl, beta-hydroxy long-chain fatty acids, which are essential components of the cell walls of mycobacteria and related bacteria such as Nocardia and Rhodococcus. The structures of mycolic acids are composed of a meromycolic chain and an alpha-branch. Functional groups and carbon chain lengths vary depending on the genus, species and strain levels of bacteria. Corynebacteria also synthesize mycolic acids, called corynomycolic acids, which are shorter and less modified than mycobacterial mycolic acids. In mycobacteria, the biosynthetic pathway starts with de novo synthesis and elongation of fatty acids by FAS I and FAS II, respectively. FAS II products undergo further elongation, desaturation and modification to produce meromycolic acids, while carboxylation of very-long-chain acyl-CoA further elongated by FAS I yields carboxyacyl-CoA (alpha-branch). Mycolic beta-ketoester formed by condensation of the activated meromycolic chain and the carboxylated acyl chain, upon reduction, leads to the mature mycolate, TMM (trehalose monomycolate). Mycolyltransferase (Ag85) then catalyzes the transfer of a mycolate from TMM to the cell wall arabinogalactan and to other TMMs to form mAGP and TDM (trehalose dimycolate), respectively.

Reactions:
- Malonyl-CoA + Acyl-carrier protein => Malonyl-[acyl-carrier protein]. Malonyl-CoA + Acyl-carrier protein <=> CoA + Malonyl-[acyl-carrier protein] (R01626, EC 2.3.1.39). Catalysed by [acyl-carrier-protein] S-malonyltransferase: fabD (D1815_20315).

Other genes on the map:
- D1815_04535: acyl carrier protein [K02078]
- D1815_05560: acyl carrier protein [K02078]
- D1815_06605: hypothetical protein [K02078]
- D1815_07475: acyl carrier protein [K02078]
- D1815_07535: acyl carrier protein [K02078]
- D1815_16255: acyl carrier protein [K02078]
- D1815_18040: acyl-ACP desaturase [K03921; EC 1.14.19.2, 1.14.19.11, 1.14.19.26]
